AGORA 1.03 Prevotella veroralis DSM 19559: Pyruvate metabolism
Organism: Prevotella veroralis DSM 19559
10 reactions and 10 genes.

- acetate + ATP <=> Acetyl phosphate + ADP in the cytosol. acetate kinase (EC 2.7.2.1, 2.7.2.15), encoded by g.29670.CDS.900.
- Acetyl-CoA + phosphate <=> Acetyl phosphate + CoA in the cytosol. phosphotransacetylase (EC 2.3.1.8), encoded by g.29670.CDS.790.
- H2O + (R)-S-lactoylglutathionate(1-) => Reduced glutathione + H+ + (R)-lactate in the cytosol. Hydroxyacylglutathione Hydrolase (EC 3.1.2.6), encoded by g.29670.CDS.2293.
- 2 Ferricytochrome c + (R)-lactate => 2 Ferrocytochrome C + 2 H+ + pyruvate in the cytosol. D-Lactate dehydrogenase irreversible, encoded by g.29670.CDS.1523.
- (R)-lactate + NAD+ <=> H+ + NADH + pyruvate in the cytosol. D-Lactate Dehydrogenase (EC 1.1.1.28), encoded by g.29670.CDS.1523 or g.29670.CDS.1523.
- CoA + pyruvate => Acetyl-CoA + Formate in the cytosol. pyruvate formate lyase (EC 2.3.1.54), encoded by g.29670.CDS.1801 or (g.29670.CDS.2253 or g.29670.CDS.1379).
- Acetyl-CoA + CO2 + Reduced ferredoxin <=> CoA + Oxidized ferredoxin + H+ + pyruvate in the cytosol. Pyruvate-flavodoxin oxidoreductase (EC 1.2.7.-), encoded by g.29670.CDS.2400.
- (R)-lactate + Ubiquinone-8 => pyruvate + Ubiquinol-8 in the cytosol. D-lactate dehydrogenase, encoded by g.29670.CDS.1523.
- (S)-lactate => acetaldehyde + Formate in the cytosol. S lactate acetaldehyde lyase formate forming, irreversible, encoded by g.29670.CDS.566.
- (S)-malate(2-) + NADP+ => CO2 + NADPH + pyruvate in the cytosol. Malic Enzyme (NADP) (EC 1.1.1.40), encoded by g.29670.CDS.2156.